D-Arginine and D-ornithine metabolism in Herbaspirillum seropedicae (strain SmR1)
Subsystem of Path2Models BMID000000142011, a genome-scale metabolic model of Herbaspirillum seropedicae (strain SmR1). It holds 3 reactions and 1 gene.
The model assigns no subsystems; reactions are grouped by the KEGG pathway of their KEGG reaction, so a group may be only a fragment of its pathway. Arrows are two-way because the pipeline did not curate directions.

- D-argininium(1+) + a 2-oxocarboxylate ⇌ 5-guanidino-2-oxopentanoate + a D-amino acid in the intracellular. D-Arginine:2-oxoglutarate aminotransferase (EC 2.6.1.21), encoded by Hsero_4778. KEGG R02924.
- D-ornithinium(1+) + a 2-oxocarboxylate ⇌ 5-amino-2-oxopentanoic acid zwitterion + a D-amino acid in the intracellular. D-Ornithine:2-oxoglutarate aminotransferase (EC 2.6.1.21), encoded by Hsero_4778. KEGG R02459.
- NH4(+) + 5-amino-2-oxopentanoic acid zwitterion + hydrogen peroxide ⇌ D-ornithinium(1+) + H2O + dioxygen in the intracellular. D-Ornithine:oxygen oxidoreductase (deaminating) (EC 1.4.3.3), encoded by Hsero_4778. KEGG R02457.